Lipopolysaccharide biosynthesis in Salmonella enterica subsp enterica serovar Agona str 20 H 06
Subsystem of AGORA2 Salmonella enterica subsp enterica serovar Agona str 20 H 06, a genome-scale metabolic model of Salmonella enterica subsp enterica serovar Agona str 20 H 06, version 2.01. It holds 30 reactions and 32 genes.

1. 3-deoxy-D-manno-octulosonic-acid 8-phosphate synthease, reversible, EC 2.5.1.55
   D-Arabinose 5-phosphate + H2O + Phosphoenolpyruvate <=> 3-Deoxy-D-manno-octulosonate 8-phosphate + phosphate  (cytosol)
   Genes: SA20_RS17440

2. 3-deoxy-manno-octulosonate-8-phosphatase, EC 3.1.3.45
   H2O + 3-Deoxy-D-manno-octulosonate 8-phosphate => 3-Deoxy-D-manno-2-octulosonate + phosphate  (cytosol)
   Genes: SA20_RS15250

3. 3-deoxy-manno-octulosonate cytidylyltransferase, EC 2.7.7.38
   CTP + 3-Deoxy-D-manno-2-octulosonate => CMP-3-deoxy-D-manno-octulosonate + Diphosphate  (cytosol)
   Genes: (SA20_RS21125 or WP_000011576.1) or (SA20_RS28105 or WP_000922422.1)

4. 3-deoxy-D-manno-octulosonic acid transferase, EC 2.4.99.13
   CMP-3-deoxy-D-manno-octulosonate + KDO-lipid IV(A) <=> CMP + H+ + KDO(2)-lipid IV(A)  (cytosol)

5. Endotoxin Synthesis (lauroyl transferase), EC 2.3.1.-
   Dodecanoyl-ACP (n-C12:0ACP) + KDO(2)-lipid IV(A) => acyl carrier protein + KDO(2)-lipid IV(A) with laurate  (cytosol)
   Genes: WP_000163972.1 or SA20_RS13105 or SA20_RS17960 or SA20_RS08645

6. Endotoxin Synthesis (myristoyl transferase), EC 2.3.1.-
   KDO(2)-lipid IV(A) with laurate + Myristoyl-ACP (n-C14:0ACP) => acyl carrier protein + KDO(2)-lipid (A)  (cytosol)
   Genes: WP_000448398.1

7. heptosyltransferase I (LPS core synthesis), EC 2.4.1.-
   ADP-L-glycero-D-manno-heptose + KDO(2)-lipid (A) => ADP + H+ + heptosyl-kdo2-lipidA  (cytosol)
   Genes: SA20_RS23970

8. heptosyltransferase II (LPS core synthesis), EC 2.4.1.-
   ADP-L-glycero-D-manno-heptose + heptosyl-kdo2-lipidA => ADP + H+ + heptosyl-heptosyl-kdo2-lipidA  (cytosol)
   Genes: SA20_RS23975

9. LPS heptose kinase I (LPS core synthesis), EC 2.7.1.166
   ATP + heptosyl-heptosyl-kdo2-lipidA => ADP + H+ + phospho-heptosyl-heptosyl-kdo2-lipidA  (cytosol)
   Genes: SA20_RS23930

10. heptosyltransferase III (LPS core synthesis), EC 2.4.1.-
   ADP-L-glycero-D-manno-heptose + phospho-heptosyl-heptosyl-kdo2-lipidA => ADP + H+ + heptosyl-phospho-heptosyl-heptosyl-kdo2-lipidA  (cytosol)
   Genes: SA20_RS23920

11. LPS heptose kinase II (LPS core synthesis), EC 2.7.1.167
   ATP + heptosyl-phospho-heptosyl-heptosyl-kdo2-lipidA => ADP + H+ + phospho-heptosyl-phospho-heptosyl-heptosyl-kdo2-lipidA  (cytosol)
   Genes: SA20_RS23950

12. 3-deoxy-D-manno-octulosonic acid transferase III (LPS core biosynthesis), EC 2.4.99.12
   CMP-3-deoxy-D-manno-octulosonate + phospho-heptosyl-phospho-heptosyl-heptosyl-kdo2-lipidA => CMP + H+ + kdo-phospho-heptosyl-phospho-heptosyl-heptosyl-kdo2-lipidA  (cytosol)
   Genes: SA20_RS23955

13. rhamnosyltransferase I (LPS core biosynthesis), EC 2.4.1.-
   dTDP-L-rhamnose + kdo-phospho-heptosyl-phospho-heptosyl-heptosyl-kdo2-lipidA => dTDP + H+ + inner core oligosaccharide lipid A (E coli)  (cytosol)

14. glucosyltransferase I (LPS core synthesis), EC 2.4.1.-
   inner core oligosaccharide lipid A (E coli) + UDPglucose => glucosyl-inner core oligosaccharide lipid A + H+ + UDP  (cytosol)
   Genes: SA20_RS23925

15. galactosyltransferase I (LPS core synthesis), EC 2.4.1.-
   glucosyl-inner core oligosaccharide lipid A + UDPglucose => galactosyl-glucosyl-inner core oligosaccharide lipid A + H+ + UDP  (cytosol)
   Genes: SA20_RS23935

16. glucosyltransferase II (LPS core synthesis), EC 2.4.1.-
   galactosyl-glucosyl-inner core oligosaccharide lipid A + UDPglucose => glucosyl-galactosyl-glucosyl-inner core oligosaccharide lipid A + H+ + UDP  (cytosol)

17. glucosyltransferase III (LPS core synthesis), EC 2.4.1.-
   glucosyl-galactosyl-glucosyl-inner core oligosaccharide lipid A + UDPglucose => glucosyl-glucosyl-galactosyl-glucosyl-inner core oligosaccharide lipid A + H+ + UDP  (cytosol)

18. heptosyltransferase IV (LPS core synthesis), EC 2.4.1.56
   ADP-L-glycero-D-manno-heptose + glucosyl-glucosyl-galactosyl-glucosyl-inner core oligosaccharide lipid A => ADP + core oligosaccharide lipid A + H+  (cytosol)
   Genes: SA20_RS23960

19. 3-deoxy-D-manno-octulosonic acid transferase, EC 2.4.99.12
   CMP-3-deoxy-D-manno-octulosonate + 2,3,23-Tetrakis(beta-hydroxymyristoyl)-D-glucosaminyl-1,6-beta-D-glucosamine 1,4-bisphosphate => CMP + H+ + KDO-lipid IV(A)  (cytosol)

20. sedoheptulose 7-phosphate isomerase (reversible), EC 5.3.1.-
   Sedoheptulose 7-phosphate <=> D-Glycero-D-manno-heptose 7-phosphate  (cytosol)

21. D-glycero-D-manno-heptose 7-phosphate kinase, EC 2.7.1.167, 2.7.7.70
   ATP + D-Glycero-D-manno-heptose 7-phosphate => ADP + D-Glycero-D-manno-heptose 1,7-bisphosphate + H+  (cytosol)

22. D-glycero-D-manno-heptose 1,7-bisphosphate phosphatase, EC 3.1.3.82, 3.1.3.83
   D-Glycero-D-manno-heptose 1,7-bisphosphate + H2O => D-Glycero-D-manno-heptose 1-phosphate + phosphate  (cytosol)
   Genes: SA20_RS27980 or WP_000830109.1

23. D-glycero-D-manno-hepose 1-phosphate adenyltransferase, EC 2.7.1.167, 2.7.7.70
   ATP + D-Glycero-D-manno-heptose 1-phosphate + H+ => ADP-D-glycero-D-manno-heptose + Diphosphate  (cytosol)

24. ADP-D-glycero-D-manno-heptose epimerase, EC 5.1.3.20
   ADP-D-glycero-D-manno-heptose => ADP-L-glycero-D-manno-heptose  (cytosol)
   Genes: SA20_RS23980

25. dTDP-4-dehydrorhamnose reductase, reversible, EC 1.1.1.133
   dTDP-4-dehydro-6-deoxy-L-mannose(2-) + H+ + NADPH <=> dTDP-L-rhamnose + NADP+  (cytosol)
   Genes: SA20_RS22220 or SA20_RS22220

26. UDP-3-O-acetylglucosamine deacetylase, EC 3.5.1.108
   H2O + UDP-3-O-(3-hydroxytetradecanoyl)-N-acetylglucosamine => Acetate + UDP-3-O-(3-hydroxytetradecanoyl)-D-glucosamine  (cytosol)
   Genes: SA20_RS11340 or WP_000595487.1

27. UDP-3-O-(3-hydroxymyristoyl)glucosamine acyltransferase, EC 2.3.1.191
   (R)-3-Hydroxytetradecanoyl-[acyl-carrier protein] + UDP-3-O-(3-hydroxytetradecanoyl)-D-glucosamine => acyl carrier protein + H+ + UDP-2,3-bis(3-hydroxytetradecanoyl)glucosamine  (cytosol)
   Genes: SA20_RS28085

28. Lipid A disaccaride synthase, EC 2.4.1.182
   2,3-Bis(3-hydroxytetradecanoyl)-beta-D-glucosaminyl 1-phosphate + UDP-2,3-bis(3-hydroxytetradecanoyl)glucosamine => H+ + Lipid A Disaccharide + UDP  (cytosol)
   Genes: WP_000741214.1 or SA20_RS28070

29. Tetraacyldisaccharide 4kinase, EC 2.7.1.130
   ATP + Lipid A Disaccharide => ADP + H+ + 2,3,23-Tetrakis(beta-hydroxymyristoyl)-D-glucosaminyl-1,6-beta-D-glucosamine 1,4-bisphosphate  (cytosol)
   Genes: SA20_RS21110 or WP_000561696.1

30. UDP-sugar hydrolase, EC 3.6.1.45
   H2O + UDP-2,3-bis(3-hydroxytetradecanoyl)glucosamine => 2 H+ + 2,3-Bis(3-hydroxytetradecanoyl)-beta-D-glucosaminyl 1-phosphate + UMP  (cytosol)
   Genes: SA20_RS19980